Alternate Carbon, Levulinate Metabolism in an organism or community that the file does not name
Subsystem of SRR9206076.asm1 (Gibbons-Lab/2021_microbiome_course_data), a genome-scale metabolic model of an organism or community that the file does not name. It holds 7 reactions and 2 genes.
The model file names no subsystems; reactions are grouped by the subsystem or pathway that their identifiers have in BiGG, VMH, KEGG or MetaCyc, so a group may be only a fragment of its pathway.

reaction | equation | compartment | EC | gene rule | PMID
LEVUACOAL: Levulinate CoA ligase | 4 Oxopentanoate + ATP + CoA → 4 Oxopentanoyl CoA + AMP + Diphosphate | cytosol | - | k141_439_95 | -
4OXPTCOADHx: 4 Oxopentanoyl CoA 4 dehydrogenase (NAD) | 4 Oxopentanoyl CoA + H+ + NADH → 4 Hydroxypentanoyl CoA + NAD+ | cytosol | - | k141_125_78 | -
4HPTNCOAK: 4 Hydroxypentanoyl CoA kinase | 4 Hydroxypentanoyl CoA + ATP → 4 Phosphooxypentanoyl CoA + ADP + H+ | cytosol | - | - | -
4POPCOAM: 4 (Phosphooxy pentanoyl CoA mutase | 4 Phosphooxypentanoyl CoA → 3 Pentenoyl CoA + Phosphate | cytosol | - | - | -
4POPCOAM2: 4 (Phosphooxy pentanoyl CoA mutase | 3 Pentenoyl CoA ⇌ 2 Pentenoyl CoA | cytosol | - | - | -
4POPCOAM3: 4 (Phosphooxy pentanoyl CoA mutase | 2 Pentenoyl CoA + H2O → 3-Hydroxypentoyl-CoA | cytosol | - | - | -
4OXPTCOADHy: 4 Oxopentanoyl CoA 4 dehydrogenase (NADP) | 4 Oxopentanoyl CoA + H+ + NADPH → 4 Hydroxypentanoyl CoA + NADP+ | cytosol | - | k141_125_78 | -